bin45.mdl (vicru93/Community-scale-metabolic-modelling-in-AD): Phenylalanine, tyrosine and tryptophan biosynthesis
Organism: an organism or community that the file does not name
14 reactions and 21 genes.
The model file names no subsystems; reactions are grouped by the subsystem or pathway that their identifiers have in BiGG, VMH, KEGG or MetaCyc, so a group may be only a fragment of its pathway.

reaction | equation | compartment | EC | gene rule | PMID
(1S,2R)-1-C-(indol-3-yl)glycerol 3-phosphate D-glyceraldehyde-3-phosphate-lyase | Indoleglycerol phosphate ⇌ Glyceraldehyde3-phosphate + indol | cytosol | 4.1.2.8, 4.2.1.20 | bin45_IDBA_re-assembly_contigs.fa_assembly.RAST.CDS.1416_mRNA and bin45_IDBA_re-assembly_contigs.fa_assembly.RAST.CDS.1416 | -
L-serine hydro-lyase (adding indole; L-tryptophan-forming) | L-Serine + indol → H2O + L-Tryptophan | cytosol | 4.2.1.20, 4.2.1.122 | bin45_IDBA_re-assembly_contigs.fa_assembly.RAST.CDS.1416_mRNA and bin45_IDBA_re-assembly_contigs.fa_assembly.RAST.CDS.1416 | -
ATP:shikimate 3-phosphotransferase | ATP + Shikimate → ADP + H+ + 3-phosphoshikimate | cytosol | 2.7.1.71 | bin45_IDBA_re-assembly_contigs.fa_assembly.RAST.CDS.1319_mRNA and bin45_IDBA_re-assembly_contigs.fa_assembly.RAST.CDS.1319 | -
Phosphoenolpyruvate:3-phosphoshikimate 5-O-(1-carboxyvinyl)-transferase | Phosphoenolpyruvate + 3-phosphoshikimate ⇌ Phosphate + 5-O--1-Carboxyvinyl-3-phosphoshikimate | cytosol | 2.5.1.19 | bin45_IDBA_re-assembly_contigs.fa_assembly.RAST.CDS.1480 and bin45_IDBA_re-assembly_contigs.fa_assembly.RAST.CDS.1480_mRNA | -
5-O-(1-Carboxyvinyl)-3-phosphoshikimate phosphate-lyase (chorismate-forming) | 5-O--1-Carboxyvinyl-3-phosphoshikimate → Phosphate + Chorismate | cytosol | 4.2.3.5 | bin45_IDBA_re-assembly_contigs.fa_assembly.RAST.CDS.1481 and bin45_IDBA_re-assembly_contigs.fa_assembly.RAST.CDS.1481_mRNA | -
Chorismate pyruvatemutase | Chorismate → Prephenate | cytosol | 5.4.99.5 | bin45_IDBA_re-assembly_contigs.fa_assembly.RAST.CDS.1482 or bin45_IDBA_re-assembly_contigs.fa_assembly.RAST.CDS.1482 | -
Prephenate:NAD+ oxidoreductase(decarboxylating) | NAD + Prephenate → NADH + CO2 + p-hydroxyphenylpyruvate | cytosol | 1.3.1.12 | bin45_IDBA_re-assembly_contigs.fa_assembly.RAST.CDS.1478 or (bin45_IDBA_re-assembly_contigs.fa_assembly.RAST.CDS.1480 and bin45_IDBA_re-assembly_contigs.fa_assembly.RAST.CDS.1480_mRNA) | -
Prephenate:NADP+ oxidoreductase(decarboxylating) | NADP + Prephenate → NADPH + CO2 + p-hydroxyphenylpyruvate | cytosol | 1.3.1.13 | bin45_IDBA_re-assembly_contigs.fa_assembly.RAST.CDS.1478 | -
prephenate hydro-lyase (decarboxylating; phenylpyruvate-forming) | H+ + Prephenate → H2O + CO2 + Phenylpyruvate | cytosol | 4.2.1.51, 4.2.1.91 | bin45_IDBA_re-assembly_contigs.fa_assembly.RAST.CDS.1482 or bin45_IDBA_re-assembly_contigs.fa_assembly.RAST.CDS.1482 | -
L-arogenate:2-oxoglutarate aminotransferase | Oxaloacetate + Pretyrosine ⇌ L-Aspartate + Prephenate | cytosol | 2.6.1.78, 2.6.1.57 | bin45_IDBA_re-assembly_contigs.fa_assembly.RAST.CDS.1657 | -
Shikimate:NADP+ 3-oxidoreductase | NADP + Shikimate ⇌ NADPH + H+ + 3-Dehydroshikimate | cytosol | 1.1.1.25, 1.1.1.282 | bin45_IDBA_re-assembly_contigs.fa_assembly.RAST.CDS.1320 and bin45_IDBA_re-assembly_contigs.fa_assembly.RAST.CDS.1320_mRNA | -
Phosphoenolpyruvate:D-erythrose-4-phosphate C-(1-carboxyvinyl)transferase (phosphate hydrolysing, 2-carboxy-2-oxoethyl-forming) | H2O + Phosphoenolpyruvate + D-Erythrose4-phosphate → Phosphate + DAHP | cytosol | 2.5.1.54, 4.1.2.15 | bin45_IDBA_re-assembly_contigs.fa_assembly.RAST.CDS.1477 and bin45_IDBA_re-assembly_contigs.fa_assembly.RAST.CDS.1477_mRNA and bin45_IDBA_re-assembly_contigs.fa_assembly.RAST.CDS.827_mRNA and bin45_IDBA_re-assembly_contigs.fa_assembly.RAST.CDS.827 | -
2-Dehydro-3-deoxy-D-arabino-heptonate 7-phosphate phosphate-lyase (cyclyzing) | DAHP → Phosphate + 5-Dehydroquinate | cytosol | 4.2.3.4 | bin45_IDBA_re-assembly_contigs.fa_assembly.RAST.CDS.1479 and bin45_IDBA_re-assembly_contigs.fa_assembly.RAST.CDS.1479_mRNA | -
3-Dehydroquinate hydro-lyase | 5-Dehydroquinate → H2O + 3-Dehydroshikimate | cytosol | 4.2.1.10 | bin45_IDBA_re-assembly_contigs.fa_assembly.RAST.CDS.82 and bin45_IDBA_re-assembly_contigs.fa_assembly.RAST.CDS.82_mRNA | -

Genes: bin45_IDBA_re-assembly_contigs.fa_assembly.RAST.CDS.1416_mRNA, bin45_IDBA_re-assembly_contigs.fa_assembly.RAST.CDS.1416, bin45_IDBA_re-assembly_contigs.fa_assembly.RAST.CDS.1319_mRNA, bin45_IDBA_re-assembly_contigs.fa_assembly.RAST.CDS.1319, bin45_IDBA_re-assembly_contigs.fa_assembly.RAST.CDS.1478, bin45_IDBA_re-assembly_contigs.fa_assembly.RAST.CDS.1480, bin45_IDBA_re-assembly_contigs.fa_assembly.RAST.CDS.1480_mRNA, bin45_IDBA_re-assembly_contigs.fa_assembly.RAST.CDS.1479, bin45_IDBA_re-assembly_contigs.fa_assembly.RAST.CDS.1479_mRNA, bin45_IDBA_re-assembly_contigs.fa_assembly.RAST.CDS.1482, bin45_IDBA_re-assembly_contigs.fa_assembly.RAST.CDS.1320, bin45_IDBA_re-assembly_contigs.fa_assembly.RAST.CDS.1320_mRNA, bin45_IDBA_re-assembly_contigs.fa_assembly.RAST.CDS.1481, bin45_IDBA_re-assembly_contigs.fa_assembly.RAST.CDS.1481_mRNA, bin45_IDBA_re-assembly_contigs.fa_assembly.RAST.CDS.1657, bin45_IDBA_re-assembly_contigs.fa_assembly.RAST.CDS.82, bin45_IDBA_re-assembly_contigs.fa_assembly.RAST.CDS.82_mRNA, bin45_IDBA_re-assembly_contigs.fa_assembly.RAST.CDS.1477, bin45_IDBA_re-assembly_contigs.fa_assembly.RAST.CDS.1477_mRNA, bin45_IDBA_re-assembly_contigs.fa_assembly.RAST.CDS.827_mRNA, bin45_IDBA_re-assembly_contigs.fa_assembly.RAST.CDS.827